Pathway: Ubiquinone and other terpenoid-quinone biosynthesis - Salmonella enterica subsp. enterica serovar Heidelberg B182
KEGG pathway shb00130
Organism: Salmonella enterica subsp. enterica serovar Heidelberg B182 (Prokaryotes > Bacteria > Enterobacteria > Salmonella)
Derived from the reference map by orthology, which does not show that the pathway is active here.
Class: Metabolism > Metabolism of cofactors and vitamins

Ubiquinone (UQ), also called coenzyme Q, and plastoquinone (PQ) are electron carriers in oxidative phosphorylation and photosynthesis, respectively. The quinoid nucleus of ubiquinone is derived from the shikimate pathway; 4-hydroxybenzoate is directly formed from chorismate in bacteria, while it can be formed from either chorismate or tyrosine in yeast. The following biosynthesis of terpenoid moiety involves reactions of prenylation, decarboxylation, and three hydroxylations alternating with three methylations. The order of these reactions are somewhat different between bacteria and yeast. Phylloquinone (vitamin K1), menaquinone (vitamin K2), and tocopherol (vitamin E) are fat-soluble vitamins. Phylloquinone is a compound present in all photosynthetic plants serving as a cofactor for photosystem I-mediated electron transport. Menaquinone is an obligatory component of the electron-transfer pathway in bacteria.

## Menaquinone biosynthesis, chorismate (+ polyprenyl-PP) => menaquinol (module M00116, complete in this genome)
Step 1: Chorismate <=> Isochorismate (R01717, EC 5.4.4.2). Catalysed by isochorismate synthase: SU5_01285; menaquinone-specific isochorismate synthase: SU5_02905.
Step 2: Isochorismate => 2-Succinyl-5-enolpyruvyl-6-hydroxy-3-cyclohexene-1-carboxylate. Isochorismate + 2-Oxoglutarate <=> 2-Succinyl-5-enolpyruvyl-6-hydroxy-3-cyclohexene-1-carboxylate + CO2 (R08165, EC 2.2.1.9). Catalysed by 2-succinyl-5-enolpyruvyl-6-hydroxy-3-cyclohexene-1-carboxylate synthase: SU5_02904.
Step 3: 2-Succinyl-5-enolpyruvyl-6-hydroxy-3-cyclohexene-1-carboxylate => (1R,6R)-6-Hydroxy-2-succinylcyclohexa-2,4-diene-1-carboxylate. 2-Succinyl-5-enolpyruvyl-6-hydroxy-3-cyclohexene-1-carboxylate <=> (1R,6R)-6-Hydroxy-2-succinylcyclohexa-2,4-diene-1-carboxylate + Pyruvate (R08166, EC 4.2.99.20). Catalysed by 2-succinyl-6-hydroxy-2,4-cyclohexadiene-1-carboxylate synthase: SU5_02903.
Step 4: (1R,6R)-6-Hydroxy-2-succinylcyclohexa-2,4-diene-1-carboxylate => 2-Succinylbenzoate. 2-Succinylbenzoate + H2O <=> (1R,6R)-6-Hydroxy-2-succinylcyclohexa-2,4-diene-1-carboxylate (R04031, EC 4.2.1.113). Catalysed by o-succinylbenzoate synthase: SU5_02901.
Step 5: 2-Succinylbenzoate => 2-Succinylbenzoyl-CoA. ATP + 2-Succinylbenzoate + CoA <=> AMP + Diphosphate + 2-Succinylbenzoyl-CoA (R04030, EC 6.2.1.26). Catalysed by o-succinylbenzoate---CoA ligase: SU5_02900.
Step 6: 2-Succinylbenzoyl-CoA <=> 1,4-Dihydroxy-2-naphthoyl-CoA. 2-Succinylbenzoyl-CoA <=> 1,4-Dihydroxy-2-naphthoyl-CoA + H2O (R07263, EC 4.1.3.36). Catalysed by naphthoate synthase: SU5_02902.
Step 7: 1,4-Dihydroxy-2-naphthoyl-CoA => 1,4-Dihydroxy-2-naphthoate. 1,4-Dihydroxy-2-naphthoyl-CoA + H2O <=> 1,4-Dihydroxy-2-naphthoate + CoA (R07262, EC 3.1.2.28). Catalysed by 1,4-dihydroxy-2-naphthoyl-CoA hydrolase: SU5_01983.
Step 8: 1,4-Dihydroxy-2-naphthoate + all-trans-Polyprenyl diphosphate => Demethylmenaquinol. all-trans-Polyprenyl diphosphate + 1,4-Dihydroxy-2-naphthoate <=> Demethylmenaquinol + Diphosphate + CO2 (R10757, EC 2.5.1.74). Catalysed by 1,4-dihydroxy-2-naphthoate polyprenyltransferase: SU5_0188.
Step 9: Demethylmenaquinol => Menaquinol. Demethylmenaquinol + S-Adenosyl-L-methionine <=> Menaquinol + S-Adenosyl-L-homocysteine (R09736, EC 2.1.1.163). Catalysed by demethylmenaquinone methyltransferase / 2-methoxy-6-polyprenyl-1,4-benzoquinol methylase: SU5_079.

## Ubiquinone biosynthesis, prokaryotes, chorismate (+ polyprenyl-PP) => ubiquinol (module M00117, complete in this genome)
Step 1: Chorismate <=> 4-Hydroxybenzoate. 4-Hydroxybenzoate + Pyruvate <=> Chorismate (R01302, EC 4.1.3.40). Catalysed by chorismate lyase: SU5_0309.
Step 2: 4-Hydroxybenzoate + all-trans-Polyprenyl diphosphate => 4-Hydroxy-3-polyprenylbenzoate. all-trans-Polyprenyl diphosphate + 4-Hydroxybenzoate <=> 4-Hydroxy-3-polyprenylbenzoate + Diphosphate (R05000, EC 2.5.1.39). Catalysed by 4-hydroxybenzoate polyprenyltransferase: SU5_0310.
Step 3: 4-Hydroxy-3-polyprenylbenzoate => 2-Polyprenylphenol. 2-Polyprenylphenol + CO2 <=> 4-Hydroxy-3-polyprenylbenzoate (R04985, EC 4.1.1.98). Catalysed by 4-hydroxy-3-polyprenylbenzoate decarboxylase: SU5_087; flavin prenyltransferase: SU5_02951, SU5_03400.
Step 4: 2-Polyprenylphenol => 2-Polyprenyl-6-hydroxyphenol. 2-Polyprenylphenol + NADPH + H+ + Oxygen <=> 2-Polyprenyl-6-hydroxyphenol + NADP+ + H2O (R08768, EC 1.14.13.240). Catalysed by 2-polyprenylphenol 6-hydroxylase: SU5_03557.
Step 5: 2-Polyprenyl-6-hydroxyphenol => 2-Polyprenyl-6-methoxyphenol. 2-Polyprenyl-6-hydroxyphenol + S-Adenosyl-L-methionine <=> 2-Polyprenyl-6-methoxyphenol + S-Adenosyl-L-homocysteine (R08769, EC 2.1.1.222). Catalysed by 2-polyprenyl-6-hydroxyphenyl methylase / 3-demethylubiquinone-9 3-methyltransferase: SU5_02871.
Step 6: 2-Polyprenyl-6-methoxyphenol => 2-Methoxy-6-all-trans-polyprenyl-1,4-benzoquinol. 2-Polyprenyl-6-methoxyphenol + Oxygen <=> 2-Methoxy-6-all-trans-polyprenyl-1,4-benzoquinol + H2O (R12658, EC 1.14.13.-). Catalysed by 2-octaprenyl-6-methoxyphenol hydroxylase: SU5_03558.
Step 7: 2-Methoxy-6-all-trans-polyprenyl-1,4-benzoquinol => 5-Methoxy-2-methyl-3-(all-trans-polyprenyl)benzene-1,4-diol. S-Adenosyl-L-methionine + 2-Methoxy-6-all-trans-polyprenyl-1,4-benzoquinol <=> S-Adenosyl-L-homocysteine + 5-Methoxy-2-methyl-3-(all-trans-polyprenyl)benzene-1,4-diol (R09737, EC 2.1.1.201). Catalysed by demethylmenaquinone methyltransferase / 2-methoxy-6-polyprenyl-1,4-benzoquinol methylase: SU5_079.
Step 8: 5-Methoxy-2-methyl-3-(all-trans-polyprenyl)benzene-1,4-diol => 3-Demethylubiquinol. 5-Methoxy-2-methyl-3-(all-trans-polyprenyl)benzene-1,4-diol + Reduced acceptor + Oxygen <=> 3-Demethylubiquinol + Acceptor + H2O (R12067, EC 1.14.99.60). Catalysed by 3-demethoxyubiquinol 3-hydroxylase: SU5_01362.
Step 9: 3-Demethylubiquinol => Ubiquinol. S-Adenosyl-L-methionine + 3-Demethylubiquinol <=> S-Adenosyl-L-homocysteine + Ubiquinol (R12657, EC 2.1.1.64). Catalysed by 2-polyprenyl-6-hydroxyphenyl methylase / 3-demethylubiquinone-9 3-methyltransferase: SU5_02871.

## Further reactions
  Phylloquinone => Phylloquinol. Phylloquinone + NADH + H+ <=> Phylloquinol + NAD+ (R03816, EC 1.6.5.2). Catalysed by NAD(P)H dehydrogenase (quinone): SU5_01750; NAD(P)H dehydrogenase (quinone): SU5_0470.
  Links 2-Polyprenyl-3-methyl-6-methoxy-1,4-benzoquinone and 2-Polyprenyl-3-methyl-5-hydroxy-6-methoxy-1,4-benzoquinone. 2-Polyprenyl-3-methyl-6-methoxy-1,4-benzoquinone + Reduced acceptor + Oxygen <=> 2-Polyprenyl-3-methyl-5-hydroxy-6-methoxy-1,4-benzoquinone + Acceptor + H2O (R08775, EC 1.14.13.-). Catalysed by 3-demethoxyubiquinol 3-hydroxylase: SU5_01362.
  Menaquinone => Menaquinol. Menaquinone + H+ + NADH <=> Menaquinol + NAD+ (R02964, EC 1.6.5.2). Catalysed by NAD(P)H dehydrogenase (quinone): SU5_01750; NAD(P)H dehydrogenase (quinone): SU5_0470.
  2-Polyprenyl-6-methoxyphenol + Oxygen <=> 2-Polyprenyl-6-methoxy-1,4-benzoquinone + H2O (R08773, EC 1.14.13.-). Catalysed by 2-octaprenyl-6-methoxyphenol hydroxylase: SU5_03558.
  2-Polyprenyl-6-methoxy-1,4-benzoquinone + S-Adenosyl-L-methionine <=> 2-Polyprenyl-3-methyl-6-methoxy-1,4-benzoquinone + S-Adenosyl-L-homocysteine (R08774). Catalysed by demethylmenaquinone methyltransferase / 2-methoxy-6-polyprenyl-1,4-benzoquinol methylase: SU5_079.

## Modules complete in this genome
  Menaquinone biosynthesis, chorismate (+ polyprenyl-PP) => menaquinol (M00116)
  Ubiquinone biosynthesis, prokaryotes, chorismate (+ polyprenyl-PP) => ubiquinol (M00117)
  Ubiquinone biosynthesis, O2-independent, prokaryotes, chorismate (+ polyprenyl-PP) => ubiquinol (M00989)
